1055531.3 (emmamglass/PATHGENN): Pyruvate metabolism
Organism: Helicobacter pylori Aklavik117
6 reactions and 6 genes.
The model file names no subsystems; reactions are grouped by the subsystem or pathway that their identifiers have in BiGG, VMH, KEGG or MetaCyc, so a group may be only a fragment of its pathway.
Identifiers like jpo:G7058_10880 are KEGG genes, often of other species, which seem to stand in for this genome's matching genes.

- Acetylphosphate + H2O -> Acetate + Phosphate + H+ in the cytosol. Acylphosphatase (EC 3.6.1.7), encoded by jpo:G7058_10880.
- ATP + Acetate -> Acetyl adenylate + PPi in the cytosol. ATP:acetate adenylyltransferase (EC 6.2.1.1), encoded by lok:Loa_02491.
- CoA + Acetyl adenylate <-> AMP + Acetyl-CoA + H+ in the cytosol. Acetyl Adenylate:Coa Acetyltransferase (EC 6.2.1.1), encoded by lok:Loa_02491.
- H2O + ATP + Pyruvate -> Phosphate + AMP + Phosphoenolpyruvate + 3 H+ in the cytosol. ATP:pyruvate, water phosphotransferase (EC 2.7.9.2), encoded by hpya:HPAKL117_00585.
- (R)-S-Lactoylglutathione + H2O <-> D-Lactate + GSH + H+ in the cytosol. Glyoxalase Ii (EC 3.1.2.6), encoded by crs:FQB35_10115 or hps:HPSH_02745.
- FAD + L-Malate <-> FADH2 + Oxaloacetate in the cytosol. (S)-Malate:(acceptor) oxidoreductase (EC 1.1.5.4), encoded by hpya:HPAKL117_00415.